A KEGG organism pathway
Organism: Methanosphaera sp. ISO3-F5 (Prokaryotes > Archaea > Methanobacteriota > Methanosphaera)
Genes are placed on KEGG's reference pathway by orthology. The organism may not use every step.

## Reaction sequence 1
(1) 2-Oxoglutarate + Acetyl-CoA => (R)-2-Hydroxybutane-1,2,4-tricarboxylate. Acetyl-CoA + H2O + 2-Oxoglutarate <=> (R)-2-Hydroxybutane-1,2,4-tricarboxylate + CoA (R00271, EC 2.3.3.14). Catalysed by methanogen homocitrate synthase: PXD04_02110.
(2) (R)-2-Hydroxybutane-1,2,4-tricarboxylate => (Z)-But-1-ene-1,2,4-tricarboxylate. (R)-2-Hydroxybutane-1,2,4-tricarboxylate <=> (Z)-But-1-ene-1,2,4-tricarboxylate + H2O (R03444, EC 4.2.1.114). Catalysed by methanogen homoaconitase large subunit: hacA (PXD04_02105); methanogen homoaconitase small subunit: hacB (PXD04_05680).
(3) (Z)-But-1-ene-1,2,4-tricarboxylate => Homoisocitrate. Homoisocitrate <=> (Z)-But-1-ene-1,2,4-tricarboxylate + H2O (R04371, EC 4.2.1.114). Catalysed by methanogen homoaconitase large subunit: hacA; methanogen homoaconitase small subunit: hacB.
* Alternative to steps 2-3: (R)-2-Hydroxybutane-1,2,4-tricarboxylate <=> Homoisocitrate (R09720, EC 4.2.1.114). Catalysed by methanogen homoaconitase large subunit: hacA; methanogen homoaconitase small subunit: hacB.
(4) Homoisocitrate => 2-Oxoadipate. Homoisocitrate + NAD+ <=> 2-Oxoadipate + CO2 + NADH + H+ (R01934, EC 1.1.1.87). Catalysed by methanogen homoisocitrate dehydrogenase: PXD04_06080.
(5) 2-Oxoadipate + Acetyl-CoA => (R)-(Homo)2-citrate. 2-Oxoadipate + Acetyl-CoA + H2O <=> (R)-(Homo)2-citrate + CoA (R08331, EC 2.3.3.-). Catalysed by methanogen homocitrate synthase: PXD04_02110.
(6) (R)-(Homo)2-citrate => cis-(Homo)2-aconitate. (R)-(Homo)2-citrate <=> cis-(Homo)2-aconitate + H2O (R10392, EC 4.2.1.114). Catalysed by methanogen homoaconitase large subunit: hacA; methanogen homoaconitase small subunit: hacB.
(7) cis-(Homo)2-aconitate => (-)-threo-Iso(homo)2-citrate. cis-(Homo)2-aconitate + H2O <=> (-)-threo-Iso(homo)2-citrate (R10393, EC 4.2.1.114). Catalysed by methanogen homoaconitase large subunit: hacA; methanogen homoaconitase small subunit: hacB.
* Alternative to steps 6-7: (R)-(Homo)2-citrate <=> (-)-threo-Iso(homo)2-citrate (R10391, EC 4.2.1.114). Catalysed by methanogen homoaconitase large subunit: hacA; methanogen homoaconitase small subunit: hacB.
(8) (-)-threo-Iso(homo)2-citrate => 2-Oxopimelate. (-)-threo-Iso(homo)2-citrate + NAD+ <=> 2-Oxopimelate + CO2 + NADH + H+ (R08214, EC 1.1.1.-). Catalysed by methanogen homoisocitrate dehydrogenase: PXD04_06080.
(9) 2-Oxopimelate + Acetyl-CoA => (R)-(Homo)3-citrate. 2-Oxopimelate + Acetyl-CoA + H2O <=> (R)-(Homo)3-citrate + CoA (R08332, EC 2.3.3.-). Catalysed by methanogen homocitrate synthase: PXD04_02110.
(10) (R)-(Homo)3-citrate => cis-(Homo)3-aconitate. (R)-(Homo)3-citrate <=> cis-(Homo)3-aconitate + H2O (R10395, EC 4.2.1.114). Catalysed by methanogen homoaconitase large subunit: hacA; methanogen homoaconitase small subunit: hacB.
(11) cis-(Homo)3-aconitate => (-)-threo-Iso(homo)3-citrate. cis-(Homo)3-aconitate + H2O <=> (-)-threo-Iso(homo)3-citrate (R10396, EC 4.2.1.114). Catalysed by methanogen homoaconitase large subunit: hacA; methanogen homoaconitase small subunit: hacB.
* Alternative to steps 10-11: (R)-(Homo)3-citrate <=> (-)-threo-Iso(homo)3-citrate (R10394, EC 4.2.1.114). Catalysed by methanogen homoaconitase large subunit: hacA; methanogen homoaconitase small subunit: hacB.
(12) (-)-threo-Iso(homo)3-citrate => 2-Oxosuberate. (-)-threo-Iso(homo)3-citrate + NAD+ <=> 2-Oxosuberate + CO2 + NADH + H+ (R08215, EC 1.1.1.-). Catalysed by methanogen homoisocitrate dehydrogenase: PXD04_06080.

## Reaction sequence 2
(1) Pyruvate => (S)-2-Acetolactate. (S)-2-Acetolactate + CO2 <=> 2 Pyruvate (R00226, EC 2.2.1.6). Catalysed by acetolactate synthase I/II/III large subunit: PXD04_03840, ilvB (PXD04_03860), PXD04_06380, PXD04_06750; acetolactate synthase I/III small subunit: ilvN (PXD04_03835), ilvN (PXD04_03855).
(2) (S)-2-Acetolactate <=> 3-Hydroxy-3-methyl-2-oxobutanoic acid (R05071, EC 1.1.1.86). Catalysed by ketol-acid reductoisomerase: ilvC (PXD04_03775).
(3) 3-Hydroxy-3-methyl-2-oxobutanoic acid => (R)-2,3-Dihydroxy-3-methylbutanoate. (R)-2,3-Dihydroxy-3-methylbutanoate + NADP+ <=> 3-Hydroxy-3-methyl-2-oxobutanoic acid + NADPH + H+ (R04440, EC 1.1.1.86). Catalysed by ketol-acid reductoisomerase: ilvC.
* Alternative to steps 2-3: (S)-2-Acetolactate => (R)-2,3-Dihydroxy-3-methylbutanoate. (R)-2,3-Dihydroxy-3-methylbutanoate + NADP+ <=> (S)-2-Acetolactate + NADPH + H+ (R04439, EC 1.1.1.86). Catalysed by ketol-acid reductoisomerase: ilvC.
(4) (R)-2,3-Dihydroxy-3-methylbutanoate => 3-Methyl-2-oxobutanoic acid. (R)-2,3-Dihydroxy-3-methylbutanoate <=> 3-Methyl-2-oxobutanoic acid + H2O (R04441, EC 4.2.1.9). Catalysed by dihydroxy-acid dehydratase: ilvD (PXD04_03615).
(5) 3-Methyl-2-oxobutanoic acid <=> L-Valine. L-Valine + 2-Oxoglutarate <=> 3-Methyl-2-oxobutanoic acid + L-Glutamate (R01214, EC 2.6.1.42). Catalysed by branched-chain amino acid aminotransferase: PXD04_03750.
(6) New starting compound: 2-Oxobutanoate => (S)-2-Aceto-2-hydroxybutanoate. Pyruvate + 2-Oxobutanoate <=> (S)-2-Aceto-2-hydroxybutanoate + CO2 (R08648, EC 2.2.1.6). Catalysed by acetolactate synthase I/II/III large subunit: PXD04_03840, ilvB, PXD04_06380, PXD04_06750; acetolactate synthase I/III small subunit: ilvN.
(7) (S)-2-Aceto-2-hydroxybutanoate <=> (R)-3-Hydroxy-3-methyl-2-oxopentanoate (R05069, EC 1.1.1.86). Catalysed by ketol-acid reductoisomerase: ilvC.
(8) (R)-3-Hydroxy-3-methyl-2-oxopentanoate => (R)-2,3-Dihydroxy-3-methylpentanoate. (R)-2,3-Dihydroxy-3-methylpentanoate + NADP+ <=> (R)-3-Hydroxy-3-methyl-2-oxopentanoate + NADPH + H+ (R05068, EC 1.1.1.86). Catalysed by ketol-acid reductoisomerase: ilvC.
(9) (R)-2,3-Dihydroxy-3-methylpentanoate => (S)-3-Methyl-2-oxopentanoic acid. (R)-2,3-Dihydroxy-3-methylpentanoate <=> (S)-3-Methyl-2-oxopentanoic acid + H2O (R05070, EC 4.2.1.9). Catalysed by dihydroxy-acid dehydratase: ilvD.
(10) (S)-3-Methyl-2-oxopentanoic acid <=> L-Isoleucine. L-Isoleucine + 2-Oxoglutarate <=> (S)-3-Methyl-2-oxopentanoic acid + L-Glutamate (R02199, EC 2.6.1.42). Catalysed by branched-chain amino acid aminotransferase: PXD04_03750.

## Reaction sequence 3
(1) L-Glutamate => N-Acetyl-L-glutamate. Acetyl-CoA + L-Glutamate <=> CoA + N-Acetyl-L-glutamate (R00259, EC 2.3.1.1). Catalysed by glutamate N-acetyltransferase / amino-acid N-acetyltransferase: argJ (PXD04_06695).
(2) N-Acetyl-L-glutamate => N-Acetyl-L-glutamate 5-phosphate. ATP + N-Acetyl-L-glutamate <=> ADP + N-Acetyl-L-glutamate 5-phosphate (R02649, EC 2.7.2.8). Catalysed by acetylglutamate kinase: argB (PXD04_06690).
(3) N-Acetyl-L-glutamate 5-phosphate => N-Acetyl-L-glutamate 5-semialdehyde. N-Acetyl-L-glutamate 5-semialdehyde + Orthophosphate + NADP+ <=> N-Acetyl-L-glutamate 5-phosphate + NADPH + H+ (R03443, EC 1.2.1.38). Catalysed by N-acetyl-gamma-glutamyl-phosphate reductase: argC (PXD04_06675).
(4) N-Acetyl-L-glutamate 5-semialdehyde => N-Acetylornithine. N-Acetylornithine + 2-Oxoglutarate <=> N-Acetyl-L-glutamate 5-semialdehyde + L-Glutamate (R02283, EC 2.6.1.11). Catalysed by acetylornithine/N-succinyldiaminopimelate aminotransferase: PXD04_03975.
(5) N-Acetylornithine => L-Ornithine. N-Acetylornithine + L-Glutamate <=> L-Ornithine + N-Acetyl-L-glutamate (R02282, EC 2.3.1.35). Catalysed by glutamate N-acetyltransferase / amino-acid N-acetyltransferase: argJ.

## Reaction sequence 4
(1) Pyruvate => (R)-2-Methylmalate. Acetyl-CoA + Pyruvate + H2O <=> (R)-2-Methylmalate + CoA (R07399, EC 2.3.3.21). Catalysed by (R)-citramalate synthase: PXD04_00600.
(2) (R)-2-Methylmalate => 2-Methylmaleate. (R)-2-Methylmalate <=> 2-Methylmaleate + H2O (R03896, EC 4.2.1.35). Catalysed by 3-isopropylmalate/(R)-2-methylmalate dehydratase large subunit: hacA (PXD04_03160); 3-isopropylmalate/(R)-2-methylmalate dehydratase small subunit: PXD04_03165.
(3) 2-Methylmaleate => D-erythro-3-Methylmalate. 2-Methylmaleate + H2O <=> D-erythro-3-Methylmalate (R03898, EC 4.2.1.35). Catalysed by 3-isopropylmalate/(R)-2-methylmalate dehydratase large subunit: hacA; 3-isopropylmalate/(R)-2-methylmalate dehydratase small subunit: PXD04_03165.
(4) D-erythro-3-Methylmalate => 2-Oxobutanoate. 2-Oxobutanoate + CO2 + NADH + H+ <=> D-erythro-3-Methylmalate + NAD+ (R00994, EC 1.1.1.85). Catalysed by 3-isopropylmalate dehydrogenase: PXD04_03170.

## Reaction sequence 5
(1) 3-Methyl-2-oxobutanoic acid + Acetyl-CoA => alpha-Isopropylmalate. alpha-Isopropylmalate + CoA <=> Acetyl-CoA + 3-Methyl-2-oxobutanoic acid + H2O (R01213, EC 2.3.3.13). Catalysed by 2-isopropylmalate synthase: PXD04_04850.
(2) alpha-Isopropylmalate => (2R,3S)-3-Isopropylmalate. alpha-Isopropylmalate <=> 2-Isopropylmaleate + H2O (R03968, EC 4.2.1.33). Catalysed by 3-isopropylmalate/(R)-2-methylmalate dehydratase large subunit: hacA; 3-isopropylmalate/(R)-2-methylmalate dehydratase small subunit: PXD04_03165. Then: (2R,3S)-3-Isopropylmalate <=> 2-Isopropylmaleate + H2O (R04001, EC 4.2.1.33). Catalysed by 3-isopropylmalate/(R)-2-methylmalate dehydratase large subunit: hacA; 3-isopropylmalate/(R)-2-methylmalate dehydratase small subunit: PXD04_03165.
(3) (2R,3S)-3-Isopropylmalate => 4-Methyl-2-oxopentanoate. (2R,3S)-3-Isopropylmalate + NAD+ <=> (2S)-2-Isopropyl-3-oxosuccinate + NADH + H+ (R04426, EC 1.1.1.85). Catalysed by 3-isopropylmalate dehydrogenase: PXD04_03170. Then: 4-Methyl-2-oxopentanoate + CO2 <=> (2S)-2-Isopropyl-3-oxosuccinate (R01652). Non-enzymatic.

## Further reactions
* L-Aspartate => 4-Phospho-L-aspartate. ATP + L-Aspartate <=> ADP + 4-Phospho-L-aspartate (R00480, EC 2.7.2.4). Catalysed by aspartate kinase: PXD04_04355.
* 4-Phospho-L-aspartate => L-Aspartate 4-semialdehyde. L-Aspartate 4-semialdehyde + Orthophosphate + NADP+ <=> 4-Phospho-L-aspartate + NADPH + H+ (R02291, EC 1.2.1.11). Catalysed by aspartate-semialdehyde dehydrogenase: asd (PXD04_04370).
* Links 2-Oxoglutarate + L-Phenylalanine and L-Glutamate + Phenylpyruvate. L-Phenylalanine + 2-Oxoglutarate <=> Phenylpyruvate + L-Glutamate (R00694, EC 2.6.1.1). Catalysed by aspartate aminotransferase: PXD04_07205.
* Links 2-Oxoglutarate + L-Tyrosine and L-Glutamate + 3-(4-Hydroxyphenyl)pyruvate. L-Tyrosine + 2-Oxoglutarate <=> 3-(4-Hydroxyphenyl)pyruvate + L-Glutamate (R00734, EC 2.6.1.1). Catalysed by aspartate aminotransferase: PXD04_07205.
* 2-Oxoglutarate => Succinyl-CoA. 2 Reduced ferredoxin + Succinyl-CoA + CO2 + 2 H+ <=> 2 Oxidized ferredoxin + 2-Oxoglutarate + CoA (R01197, EC 1.2.7.11, 1.2.7.3). Catalysed by 2-oxoglutarate/2-oxoacid ferredoxin oxidoreductase subunit alpha: PXD04_00125; 2-oxoglutarate/2-oxoacid ferredoxin oxidoreductase subunit beta: PXD04_00130; 2-oxoglutarate ferredoxin oxidoreductase subunit delta: PXD04_00120; 2-oxoglutarate ferredoxin oxidoreductase subunit gamma: PXD04_00135.
* 2-Oxoglutarate => Succinyl-CoA. 2-Oxoglutarate + CoA + NAD+ <=> Succinyl-CoA + CO2 + NADH + H+ (R08549, EC 1.2.1.105). Catalysed by dihydrolipoyl dehydrogenase: PXD04_02245.
* Homoisocitrate => Oxaloglutarate. Homoisocitrate + NAD+ <=> Oxaloglutarate + NADH + H+ (R04862, EC 1.1.1.87). Catalysed by methanogen homoisocitrate dehydrogenase: PXD04_06080.
* Oxaloglutarate => 2-Oxoadipate. Oxaloglutarate <=> 2-Oxoadipate + CO2 (R01936, EC 1.1.1.87). Catalysed by methanogen homoisocitrate dehydrogenase: PXD04_06080.
* 2-Oxoadipate => Glutaryl-CoA. 2-Oxoadipate + CoA + NAD+ <=> Glutaryl-CoA + CO2 + NADH + H+ (R01933, EC 1.2.1.-). Catalysed by dihydrolipoyl dehydrogenase: PXD04_02245.
* Pyruvate => Acetyl-CoA. Pyruvate + CoA + NAD+ <=> Acetyl-CoA + CO2 + NADH + H+ (R00209, EC 1.2.1.104). Catalysed by dihydrolipoyl dehydrogenase: PXD04_02245.
* Pyruvate => Acetyl-CoA. 2 Reduced ferredoxin + Acetyl-CoA + CO2 + 2 H+ <=> 2 Oxidized ferredoxin + Pyruvate + CoA (R01196, EC 1.2.7.1, 1.2.7.11). Catalysed by pyruvate ferredoxin oxidoreductase alpha subunit: porA (PXD04_05470); pyruvate ferredoxin oxidoreductase beta subunit: porB (PXD04_05475); pyruvate ferredoxin oxidoreductase delta subunit: porD (PXD04_05465); pyruvate ferredoxin oxidoreductase gamma subunit: PXD04_05460; 2-oxoglutarate/2-oxoacid ferredoxin oxidoreductase subunit alpha: PXD04_00125; 2-oxoglutarate/2-oxoacid ferredoxin oxidoreductase subunit beta: PXD04_00130.
* 3-Methyl-2-oxobutanoic acid => 2-Methylpropanoyl-CoA. 3-Methyl-2-oxobutanoic acid + CoA + NAD+ <=> 2-Methylpropanoyl-CoA + CO2 + NADH + H+ (R01210, EC 1.2.1.25). Catalysed by dihydrolipoyl dehydrogenase: PXD04_02245.
* 2-Oxobutanoate => Propanoyl-CoA. 2 Oxidized ferredoxin + 2-Oxobutanoate + CoA <=> 2 Reduced ferredoxin + Propanoyl-CoA + CO2 + 2 H+ (R01199, EC 1.2.7.1). Catalysed by pyruvate ferredoxin oxidoreductase alpha subunit: porA; pyruvate ferredoxin oxidoreductase beta subunit: porB; pyruvate ferredoxin oxidoreductase delta subunit: porD; pyruvate ferredoxin oxidoreductase gamma subunit: PXD04_05460.
* 2-Oxobutanoate <=> (S)-2-Aminobutanoate. (S)-2-Aminobutanoate + 2-Oxoglutarate <=> 2-Oxobutanoate + L-Glutamate (R10991, EC 2.6.1.42). Catalysed by branched-chain amino acid aminotransferase: PXD04_03750.
* (S)-3-Methyl-2-oxopentanoic acid => (S)-2-Methylbutanoyl-CoA. (S)-3-Methyl-2-oxopentanoic acid + CoA + NAD+ <=> (S)-2-Methylbutanoyl-CoA + CO2 + NADH + H+ (R03171, EC 1.2.1.25). Catalysed by dihydrolipoyl dehydrogenase: PXD04_02245.
* Oxaloacetate <=> L-Aspartate. L-Aspartate + 2-Oxoglutarate <=> Oxaloacetate + L-Glutamate (R00355, EC 2.6.1.1). Catalysed by aspartate aminotransferase: PXD04_07205.
* alpha-Isopropylmalate => (2R,3S)-3-Isopropylmalate. (2R,3S)-3-Isopropylmalate <=> alpha-Isopropylmalate (R10170, EC 4.2.1.33). Catalysed by 3-isopropylmalate/(R)-2-methylmalate dehydratase large subunit: hacA; 3-isopropylmalate/(R)-2-methylmalate dehydratase small subunit: PXD04_03165.
* (2R,3S)-3-Isopropylmalate => 4-Methyl-2-oxopentanoate. (2R,3S)-3-Isopropylmalate + NAD+ <=> 4-Methyl-2-oxopentanoate + CO2 + NADH + H+ (R10052, EC 1.1.1.85). Catalysed by 3-isopropylmalate dehydrogenase: PXD04_03170.
* 4-Methyl-2-oxopentanoate <=> L-Leucine. L-Leucine + 2-Oxoglutarate <=> 4-Methyl-2-oxopentanoate + L-Glutamate (R01090, EC 2.6.1.42). Catalysed by branched-chain amino acid aminotransferase: PXD04_03750.
* 4-Methyl-2-oxopentanoate => 3-Methylbutanoyl-CoA. 4-Methyl-2-oxopentanoate + CoA + NAD+ <=> 3-Methylbutanoyl-CoA + CO2 + NADH + H+ (R01651, EC 1.2.1.25). Catalysed by dihydrolipoyl dehydrogenase: PXD04_02245.
* 2-(2'-Methylthio)ethylmalic acid <=> 3-(2'-Methylthio)ethylmalic acid (R08620, EC 4.2.1.170). Catalysed by 3-isopropylmalate/(R)-2-methylmalate dehydratase large subunit: hacA.
* Links 2-Oxo-5-methylthiopentanoic acid and Homomethionine. 2-Oxo-5-methylthiopentanoic acid + L-Amino acid <=> Homomethionine + 2-Oxo acid (R08622, EC 2.6.1.-). Catalysed by branched-chain amino acid aminotransferase: PXD04_03750.
* 2-(3'-Methylthio)propylmalic acid <=> 3-(3'-Methylthio)propylmalic acid (R08624, EC 4.2.1.170). Catalysed by 3-isopropylmalate/(R)-2-methylmalate dehydratase large subunit: hacA.
* Links 2-Oxo-6-methylthiohexanoic acid and Dihomomethionine. 2-Oxo-6-methylthiohexanoic acid + L-Amino acid <=> Dihomomethionine + 2-Oxo acid (R08626, EC 2.6.1.-). Catalysed by branched-chain amino acid aminotransferase: PXD04_03750.
* 2-(4'-Methylthio)butylmalic acid <=> 3-(4'-Methylthio)butylmalic acid (R08628, EC 4.2.1.170). Catalysed by 3-isopropylmalate/(R)-2-methylmalate dehydratase large subunit: hacA.
* 2-(5'-Methylthio)pentylmalic acid <=> 3-(5'-Methylthio)pentylmalic acid (R08634, EC 4.2.1.170). Catalysed by 3-isopropylmalate/(R)-2-methylmalate dehydratase large subunit: hacA.
* 2-(6'-Methylthio)hexylmalic acid <=> 3-(6'-Methylthio)hexylmalic acid (R08641, EC 4.2.1.170). Catalysed by 3-isopropylmalate/(R)-2-methylmalate dehydratase large subunit: hacA.
* 2-(7'-Methylthio)heptylmalic acid <=> 3-(7'-Methylthio)heptylmalic acid (R08645, EC 4.2.1.170). Catalysed by 3-isopropylmalate/(R)-2-methylmalate dehydratase large subunit: hacA.

Name of this pathway: 2-Oxocarboxylic acid metabolism - Methanosphaera sp. ISO3-F5
KEGG pathway meis01210
Class: Pathway map

2-Oxocarboxylic acids, also called 2-oxo acids and alpha-keto acids, are the most elementary set of metabolites that includes pyruvate (2-oxopropanoate), 2-oxobutanoate, oxaloacetate (2-oxosuccinate) and 2-oxoglutarate. This diagram illustrates the architecture of chain extension and modification reaction modules for 2-oxocarboxylic acids. The chain extension module RM001 is a tricarboxylic pathway where acetyl-CoA derived carbon is used to extend the chain length by one. The chain modification modules RM002 (including RM032) and RM033, together with a reductive amination step (RC00006 or RC00036), generate basic and branched-chain amino acids, respectively. The modification module RM030 is used in the biosynthesis of glucosinolates, a class of plant secondary metabolites, for conversion to oxime followed by addition of thio-glucose moiety. Furthermore, the chain extension from 2-oxoadipate to 2-oxosuberate is followed by coenzyme B biosynthesis in methonogenic archaea.

## Modules complete in this genome
* Valine/isoleucine biosynthesis, pyruvate => valine / 2-oxobutanoate => isoleucine (M00019)
* Ornithine biosynthesis, glutamate => ornithine (M00028)
* Isoleucine biosynthesis, pyruvate => 2-oxobutanoate (M00535)
* 2-Oxocarboxylic acid chain extension, 2-oxoglutarate => 2-oxoadipate => 2-oxopimelate => 2-oxosuberate (M00608)
* Leucine biosynthesis, 2-oxoisovalerate => 2-oxoisocaproate (M00432)
* Pyruvate oxidation, pyruvate => acetyl-CoA (M00307)

## Related pathways
* Citrate cycle (TCA cycle); Arginine biosynthesis; Alanine, aspartate and glutamate metabolism; Glycine, serine and threonine metabolism; Cysteine and methionine metabolism; Valine, leucine and isoleucine biosynthesis; Lysine biosynthesis; Lysine degradation; Pyruvate metabolism; Propanoate metabolism; Methane metabolism
